Phosphatidylcholine Biosynthesis PC(20:0/20:3(8Z,11Z,14Z)) (SMP0087029, PW088048)

Organism: Rattus norvegicus
Category: Metabolite Pathway / Metabolic
Propagated by homology from PW015450

Summary:
Phosphatidylcholines (PC) are a class of phospholipids that incorporate a phosphocholine headgroup into a diacylglycerol backbone. They are the most abundant phospholipid in eukaryotic cell membranes and has both structural and signalling roles. In eukaryotes, there exist two phosphatidylcholine biosynthesis pathways: the Kennedy pathway and the methylation pathway. The Kennedy pathway begins with the direct phosphorylation of free choline into phosphocholine followed by conversion into CDP-choline and subsequently phosphatidylcholine. It is the major synthesis route in animals. The methylation pathway involves the 3 successive methylations of phosphatidylethanolamine to form phosphatidylcholine. The first reaction of the Kennedy pathway involves the cytosol-localized enzyme choline/ethanolamine kinase catalyzing the conversion of choline into phosphocholine. Second, choline-phosphate cytidylyltransferase, localized to the endoplasmic reticulum membrane, catalyzes the conversion of phosphocholine to CDP-choline. Last, choline/ethanolaminephosphotransferase catalyzes phosphatidylcholine biosynthesis from CDP-choline. It requires either magnesium or manganese ions as cofactors. A parallel Kennedy pathway forms phosphatidylethanolamine from ethanolamine - the only difference being a different enzyme, ethanolamine-phosphate cytidylyltransferase, catalyzing the second step. Phosphatidylethanolamine is also synthesized from phosphatidylserine in the mitochondrial membrane by phosphatidylserine decarboxylase. Phosphatidylethanolamine funnels into the methylation pathway in which phosphatidylethanolamine N-methyltransferase (PEMT) then catalyzes three sequential N-methylation steps to convert phosphatidylethanolamine to phosphatidylcholine. PEMT uses S-adenosyl-L-methionine as a methyl donor.

Reactions and transport:
1. PS(20:0/20:3(8Z,11Z,14Z)) => Carbon dioxide + PE(20:0/20:3(8Z,11Z,14Z)); enzyme: Phosphatidylserine decarboxylase proenzyme, mitochondrial (Pisd)
2. Transport: PE(20:0/20:3(8Z,11Z,14Z)) [Endoplasmic Reticulum Membrane] => PE(20:0/20:3(8Z,11Z,14Z)) [Mitochondrial membrane]
3. Transport: PE(20:0/20:3(8Z,11Z,14Z)) [Mitochondrial Inner Membrane] => PE(20:0/20:3(8Z,11Z,14Z)) [Mitochondrial membrane]
4. S-Adenosylmethionine + PE(20:0/20:3(8Z,11Z,14Z)) => S-Adenosylhomocysteine + PE-NMe(20:0/20:3(8Z,11Z,14Z)); enzyme: Phosphatidylethanolamine N-methyltransferase (Pemt)
5. PE-NMe(20:0/20:3(8Z,11Z,14Z)) + S-Adenosylmethionine => S-Adenosylhomocysteine + PE-NMe2(20:0/20:3(8Z,11Z,14Z)); enzyme: Phosphatidylethanolamine N-methyltransferase (Pemt); EC 2.1.1.71
6. PE-NMe2(20:0/20:3(8Z,11Z,14Z)) + S-Adenosylmethionine => S-Adenosylhomocysteine + PC(20:0/20:3(8Z,11Z,14Z)); enzyme: Phosphatidylethanolamine N-methyltransferase (Pemt); EC 2.1.1.71
7. Transport: PC(20:0/20:3(8Z,11Z,14Z)) [Endoplasmic Reticulum Membrane] => PC(20:0/20:3(8Z,11Z,14Z)) [Mitochondrial membrane]
8. Ethanolamine + Adenosine triphosphate => Adenosine diphosphate + Hydrogen Ion + O-Phosphoethanolamine; enzyme: Choline/ethanolamine kinase (Chka); EC 2.7.1.82
9. Cytidine triphosphate + O-Phosphoethanolamine => CDP-Ethanolamine + Pyrophosphate; enzyme: Ethanolamine-phosphate cytidylyltransferase (Pcyt2); EC 2.7.7.14
10. DG(20:0/20:3(8Z,11Z,14Z)/0:0) + CDP-Ethanolamine => Cytidine monophosphate + PE(20:0/20:3(8Z,11Z,14Z)); enzyme: Cholinephosphotransferase 1 (Chpt1)
11. Choline + Adenosine triphosphate => Adenosine diphosphate + Phosphorylcholine; enzyme: Choline/ethanolamine kinase (Chka)
12. Cytidine triphosphate + Phosphorylcholine => CDP-Choline + Pyrophosphate; enzyme: Choline-phosphate cytidylyltransferase (Pcyt1a); EC 2.7.7.15
13. DG(20:0/20:3(8Z,11Z,14Z)/0:0) + CDP-Choline => Cytidine monophosphate + Hydrogen Ion + PC(20:0/20:3(8Z,11Z,14Z)); enzyme: Cholinephosphotransferase 1 (Chpt1)

Proteins:
Phosphatidylethanolamine N-methyltransferase (Pemt, Q08388); Phosphatidylserine decarboxylase proenzyme, mitochondrial (Pisd, D3ZAW2); Choline-phosphate cytidylyltransferase A (Pcyt1a, P19836); Ethanolamine-phosphate cytidylyltransferase (Pcyt2, O88637); Choline kinase alpha (Chka, Q01134); Cholinephosphotransferase 1 (Chpt1, Q66H21)

Metabolites:
Adenosine diphosphate; Adenosine triphosphate; CDP-Choline; CDP-Ethanolamine; Carbon dioxide; Choline; Cytidine monophosphate; Cytidine triphosphate; DG(20:0/20:3(8Z,11Z,14Z)/0:0); Ethanolamine; Hydrogen Ion; O-Phosphoethanolamine; PC(20:0/20:3(8Z,11Z,14Z)); PE(20:0/20:3(8Z,11Z,14Z)); PE-NMe(20:0/20:3(8Z,11Z,14Z)); PE-NMe2(20:0/20:3(8Z,11Z,14Z)); PS(20:0/20:3(8Z,11Z,14Z)); Phosphorylcholine; Pyrophosphate; S-Adenosylhomocysteine; S-Adenosylmethionine

References:
PMID 10493918, PMID 15489334, PMID 22673903, PMID 2166941, PMID 8381041